AGORA2 Escherichia coli 96 0427: Nucleotide interconversion
Organism: Escherichia coli 96 0427
86 reactions and 72 genes.

1. 2,3-Cyclic UMP 3-nucleotidohydrolase, EC 3.1.4.16
   2,3-cyclic UMP(1-) + Water => 3-UMP(2-) + proton  (cytosol)
   Genes: BB96_RS00905

2. 2,3-Cyclic CMP 3-nucleotidohydrolase, EC 3.1.4.16
   2,3-Cyclic CMP + Water => 3-cmp + proton  (cytosol)
   Genes: BB96_RS00905

3. 2,3-Cyclic AMP 3-nucleotidohydrolase, EC 3.1.4.16
   2,3-Cyclic AMP + Water => 3-AMP(2-) + proton  (cytosol)
   Genes: BB96_RS00905

4. 2,3-Cyclic GMP 3-nucleotidohydrolase, EC 3.1.4.16
   2,3-Cyclic GMP + Water => 3-GMP + proton  (cytosol)
   Genes: BB96_RS00905

5. Adenylate Kinase, EC 2.7.4.3
   AMP + ATP <=> 2 ADP  (cytosol)
   Genes: 1005411.3.612_17.peg

6. Adentylate Kinase (GTP), EC 2.7.4.10, 2.7.4.4
   AMP + GTP <=> ADP + GDP  (cytosol)
   Genes: 1005411.3.612_17.peg

7. Adenylate Cyclase, EC 4.6.1.1
   ATP => 3,5-cyclic AMP(1-) + Diphosphate  (cytosol)
   Genes: (BB96_RS06785 or WP_000281680.1 or BB96_RS02930) or (WP_000281680.1 or BB96_RS06785 or BB96_RS02930)

8. 3, 5-Cyclic-Nucleotide Phosphodiesterase, EC 3.1.4.17, 3.1.4.53
   3,5-cyclic AMP(1-) + Water => AMP + proton  (cytosol)
   Genes: BB96_RS06860

9. ADPribose Diphosphatase, EC 3.6.1.13
   ADPribose + Water => AMP + 2 proton + alpha-D-Ribose 5-phosphate  (cytosol)
   Genes: BB96_RS06850 or WP_000917117.1

10. AMP nucleosidase, EC 3.2.2.4
   AMP + Water => Adenine + alpha-D-Ribose 5-phosphate  (cytosol)
   Genes: BB96_RS12235 or WP_001060244.1

11. adenine deaminase, EC 3.5.4.2
   Adenine + Water + proton => Hypoxanthine + Ammonium  (cytosol)
   Genes: BB96_RS03585 or WP_001065705.1

12. hypoxanthine dehydrogenase, EC 1.17.1.4
   Water + Hypoxanthine + Nicotinamide adenine dinucleotide => proton + Nicotinamide adenine dinucleotide - reduced + Xanthine  (cytosol)
   Genes: BB96_RS22785 or BB96_RS07695 or BB96_RS07690 or BB96_RS07685

13. Purine-Nucleoside Phosphorylase (Xanthosine), EC 2.4.2.-, 2.4.2.1
   hydrogenphosphate + xanthosine <=> alpha-D-Ribose 1-phosphate + Xanthine  (cytosol)
   Genes: BB96_RS00195 or WP_000224877.1

14. Purine-Nucleoside Phosphorylase (Adenosine), EC 2.4.2.1
   Adenosine + hydrogenphosphate <=> Adenine + alpha-D-Ribose 1-phosphate  (cytosol)
   Genes: BB96_RS00195 or WP_000224877.1

15. Ap4A hydrolase, EC 3.6.1.41
   P(1),P(4)-bis(5-adenosyl) tetraphosphate(4-) + Water => 2 ADP + 2 proton  (cytosol)
   Genes: BB96_RS24050

16. 3, 5-Bisphosphate Nucleotidase, EC 3.1.3.7, 3.1.3.97
   Water + adenosine 3,5-bismonophosphate(4-) => AMP + hydrogenphosphate  (cytosol)
   Genes: BB96_RS00900

17. 3,5-Cyclic-nucleotide 5-nucleotidohydrolase
   3,5-Cyclic nucleotide + Water <=> Nucleoside 5-phosphate  (cytosol)
   Genes: BB96_RS06860

18. ATPcytidine 5-Phosphotransferase, EC 2.7.1.213, 2.7.1.48
   ATP + Cytidine => ADP + CMP + proton  (cytosol)
   Genes: BB96_RS11725 or WP_001295424.1 or (WP_000808389.1 or BB96_RS08060)

19. cytidine kinase (GTP), EC 2.7.1.213, 2.7.1.48
   Cytidine + GTP => CMP + GDP + proton  (cytosol)
   Genes: BB96_RS11725 or WP_001295424.1 or (WP_000808389.1 or BB96_RS08060)

20. Cytidylate Kinase (CMP), EC 2.7.4.14, 2.7.4.25
   ATP + CMP <=> ADP + CDP  (cytosol)
   Genes: BB96_RS19565 or WP_000125016.1

21. adenylate kinase (CTP)
   AMP + CTP <=> ADP + CDP  (cytosol)
   Genes: 1005411.3.612_17.peg

22. Nucleoside-Diphosphate Kinase (ATP:CDP), EC 2.7.4.6
   ATP + CDP <=> ADP + CTP  (cytosol)
   Genes: BB96_RS09305 or WP_000963837.1

23. dCTP deaminase, EC 3.5.4.13
   CTP + Water + proton => Ammonium + UTP  (cytosol)
   Genes: WP_001234777.1 or BB96_RS11730

24. CTP Synthase (NH3), EC 6.3.4.2
   ATP + Ammonium + UTP => ADP + CTP + 2 proton + hydrogenphosphate  (cytosol)
   Genes: BB96_RS08170 or (WP_000207678.1 or BB96_RS06215)

25. ribonucleoside-triphosphate reductase (CTP), EC 1.17.4.2
   CTP + Reduced thioredoxin => dCTP + Water + Oxidized thioredoxin  (cytosol)
   Genes: BB96_RS00800

26. adenylate kinase (dCTP)
   AMP + dCTP <=> ADP + dCDP  (cytosol)
   Genes: 1005411.3.612_17.peg

27. Cytidylate Kinase (dCMP), EC 2.7.4.13, 2.7.4.14, 2.7.4.25
   ATP + dCMP <=> ADP + dCDP  (cytosol)
   Genes: WP_000125016.1 or BB96_RS19565

28. Nucleoside-Diphosphate Kinase (ATP:dCDP), EC 2.7.4.6
   ATP + dCDP <=> ADP + dCTP  (cytosol)
   Genes: BB96_RS09305 or WP_000963837.1

29. dCTP deaminase, EC 3.5.4.13
   dCTP + Water + proton => dUTP + Ammonium  (cytosol)
   Genes: WP_001234777.1 or BB96_RS11730

30. adenylate kinase (dUTP)
   AMP + dUTP <=> ADP + dUDP  (cytosol)
   Genes: 1005411.3.612_17.peg

31. Nucleoside-Diphosphate Kinase (ATP:dUDP), EC 2.7.4.6
   ATP + dUDP <=> ADP + dUTP  (cytosol)
   Genes: BB96_RS09305 or WP_000963837.1

32. ATP:dUMP Phosphotransferase, EC 3.2.1.18
   ATP + dUMP <=> ADP + dUDP  (cytosol)
   Genes: BB96_RS03875 or BB96_RS01485 or WP_001301691.1

33. UTPcytidine 5-phosphotransferase, EC 2.7.1.48
   Cytidine + UTP => CMP + proton + UDP  (cytosol)
   Genes: BB96_RS11725 or WP_001295424.1 or (WP_000808389.1 or BB96_RS08060)

34. Nucleoside-Diphosphate Kinase (ATP:UDP), EC 2.7.4.6
   ATP + UDP <=> ADP + UTP  (cytosol)
   Genes: 1005411.3.3294_16.peg

35. ribonucleoside-triphosphate reductase (UTP), EC 1.17.4.2
   Reduced thioredoxin + UTP => dUTP + Water + Oxidized thioredoxin  (cytosol)
   Genes: BB96_RS00800

36. Uridine triphosphate:AMP phosphotransferase, EC 2.7.4.10
   AMP + UTP <=> ADP + UDP  (cytosol)
   Genes: 1005411.3.612_17.peg

37. Ribonucleoside-Diphosphate Reductase (CDP), EC 1.17.4.1
   CDP + Reduced thioredoxin => dCDP + Water + Oxidized thioredoxin  (cytosol)
   Genes: BB96_RS10800 or (BB96_RS08680 and BB96_RS08685 and BB96_RS08675) or BB96_RS10805

38. Deoxyguanylate Kinase (dGMP:ATP), EC 2.7.4.12, 2.7.4.13, 2.7.4.8
   ATP + dGMP <=> ADP + dGDP  (cytosol)
   Genes: (BB96_RS01485 or WP_001301691.1 or BB96_RS03875) or (BB96_RS03875 or BB96_RS01485 or WP_001301691.1)

39. adenylate kinase (dGTP)
   AMP + dGTP <=> ADP + dGDP  (cytosol)
   Genes: 1005411.3.612_17.peg

40. Nucleoside-Diphosphate Kinase (ATP:dGDP), EC 2.7.4.6
   ATP + dGDP <=> ADP + dGTP  (cytosol)
   Genes: BB96_RS09305 or WP_000963837.1

41. Nucleoside triphosphate tripolyhydrolase, EC 3.1.5.1
   dGTP + Water => Deoxyguanosine + triphosphate(5-)  (cytosol)
   Genes: WP_000057080.1

42. adenylate kinase (Inorganic triphosphate), EC 2.7.4.3
   AMP + triphosphate(5-) <=> ADP + Diphosphate  (cytosol)
   Genes: BB96_RS21790 or WP_001220233.1

43. Deoxyuridine Kinase (ATP:Deoxyuridine), EC 2.7.1.145, 2.7.1.21
   ATP + Deoxyuridine => ADP + dUMP + proton  (cytosol)
   Genes: (WP_000068079.1 or BB96_RS16595) or WP_001173673.1

44. Thymidylate Synthase, EC 2.1.1.45
   dUMP + 5,10-Methylenetetrahydrofolate => 7,8-Dihydrofolate + dTMP  (cytosol)
   Genes: 1005411.3.3605_20.peg

45. DTMP Kinase, EC 2.7.4.12, 2.7.4.13, 2.7.4.9
   ATP + dTMP => ADP + dTDP  (cytosol)
   Genes: BB96_RS17815 or WP_001256997.1

46. adenylate kinase (dTTP)
   AMP + dTTP <=> ADP + dTDP  (cytosol)
   Genes: 1005411.3.612_17.peg

47. Nucleoside-Diphosphate Kinase (ATP:dTDP), EC 2.7.4.6
   ATP + dTDP <=> ADP + dTTP  (cytosol)
   Genes: BB96_RS09305 or WP_000963837.1

48. Deoxyuridine Phosphorylase, EC 2.4.2.1, 2.4.2.2, 2.4.2.3, 2.4.2.4
   Deoxyuridine + hydrogenphosphate <=> 2-Deoxy-D-ribose 1-phosphate + uracil  (cytosol)
   Genes: BB96_RS00195 or WP_000224877.1

49. guanosine-5-triphosphate,3-diphosphate diphosphatase, EC 3.6.1.40
   Guanosine 3-diphosphate 5-triphosphate + Water => proton + hydrogenphosphate + Guanosine 3,5-bis(diphosphate)  (cytosol)
   Genes: WP_001295254.1 or BB96_RS03070

50. guanosine-3,5-bis(diphosphate) 3-diphosphatase, EC 3.1.7.2
   Water + Guanosine 3,5-bis(diphosphate) => GDP + Diphosphate  (cytosol)
   Genes: BB96_RS03865 or BB96_RS08155

51. Inosine hydrolase, EC 3.2.2.8
   Water + Inosine => Hypoxanthine + D-ribose  (cytosol)
   Genes: BB96_RS11125 or BB96_RS24160

52. Nucleoside-Diphosphate Kinase (ATP:GDP), EC 2.7.4.6
   ATP + GDP <=> ADP + GTP  (cytosol)
   Genes: BB96_RS09305 or WP_000963837.1

53. Nucleoside-Diphosphate Kinase (ATP:DIDP), EC 2.7.4.6
   ATP + dIDP <=> ADP + dITP(4-)  (cytosol)
   Genes: WP_000963837.1

54. ATP:nucleoside-phosphate phosphotransferase
   ATP + Nucleoside phosphate <=> ADP + Nucleoside diphosphate  (cytosol)
   Genes: BB96_RS03875 or BB96_RS01485 or WP_001301691.1

55. 5-Nucleotidase (dAMP), EC 3.1.3.5, 3.1.3.89
   dAMP(2-) + Water => 2-deoxyadenosine + hydrogenphosphate  (cytosol)
   Genes: BB96_RS21760

56. Deoxyadenosine Deaminase, EC 3.5.4.4
   2-deoxyadenosine + Water + proton => Deoxyinosine + Ammonium  (cytosol)
   Genes: WP_000567512.1 or BB96_RS14150

57. 5-Nucleotidase (AMP), EC 3.1.3.5
   AMP + Water => Adenosine + hydrogenphosphate  (cytosol)
   Genes: BB96_RS21760

58. Adenosine Kinase, EC 2.7.1.20, 2.7.1.74
   Adenosine + ATP => ADP + AMP + proton  (cytosol)
   Genes: WP_001269520.1 or BB96_RS23800

59. 5-Nucleotidase (dGMP), EC 3.1.3.5, 3.1.3.89
   dGMP + Water => Deoxyguanosine + hydrogenphosphate  (cytosol)
   Genes: BB96_RS21760

60. 3, 5-Cyclic-Nucleotide Phosphodiesterase, EC 3.1.4.17, 3.1.4.35
   3,5-cyclic GMP(1-) + Water => GMP + proton  (cytosol)
   Genes: BB96_RS06860

61. Guanylate Kinase (GMP:ATP), EC 2.7.4.8
   ATP + GMP <=> ADP + GDP  (cytosol)
   Genes: (WP_001301691.1 or BB96_RS01485 or BB96_RS03875) or (BB96_RS03875 or BB96_RS01485 or WP_001301691.1)

62. guanylate kinase (GMPdATP), EC 2.7.4.8
   dATP + GMP <=> dADP + GDP  (cytosol)
   Genes: WP_001301691.1 or BB96_RS01485 or BB96_RS03875

63. adenylate kinase (dATP)
   AMP + dATP <=> ADP + dADP  (cytosol)
   Genes: 1005411.3.612_17.peg

64. Nucleoside-Diphosphate Kinase (ATP:dADP), EC 2.7.4.6
   ATP + dADP <=> ADP + dATP  (cytosol)
   Genes: BB96_RS09305 or WP_000963837.1

65. ATP:AMP Phosphotransferase Ec:2.7.4.11
   ATP + dAMP(2-) <=> ADP + dADP  (cytosol)
   Genes: BB96_RS21790 or WP_001220233.1

66. GMP Reductase, EC 1.7.1.7
   GMP + 2 proton + Nicotinamide adenine dinucleotide phosphate - reduced => IMP + Nicotinamide adenine dinucleotide phosphate + Ammonium  (cytosol)
   Genes: 1005411.3.179.peg

67. Adenylosuccinate Synthase, EC 6.3.4.4
   L-aspartate + GTP + IMP => N6-(1,2-Dicarboxyethyl)-AMP + GDP + 2 proton + hydrogenphosphate  (cytosol)
   Genes: 1005411.3.5089.peg

68. IMP Dehydrogenase, EC 1.1.1.205
   Water + IMP + Nicotinamide adenine dinucleotide => proton + Nicotinamide adenine dinucleotide - reduced + Xanthosine 5-phosphate  (cytosol)
   Genes: 1005411.3.3282_19.peg

69. GMP Synthase, EC 6.3.5.2
   ATP + L-glutamine + Water + Xanthosine 5-phosphate => AMP + L-glutamate + GMP + 2 proton + Diphosphate  (cytosol)
   Genes: 1005411.3.3283_17.peg

70. 5-Nucleotidase (GMP), EC 3.1.3.5
   GMP + Water => Guanosine + hydrogenphosphate  (cytosol)
   Genes: BB96_RS21760

71. Guanosine ribohydrolase, EC 3.2.2.1
   Guanosine + Water => Guanine + D-ribose  (cytosol)
   Genes: BB96_RS24160 or BB96_RS11125

72. guanosine kinase, EC 2.7.1.73
   ATP + Guanosine => ADP + GMP + proton  (cytosol)
   Genes: BB96_RS21775

73. Guanosine Aminohydrolase, EC 3.5.4.15
   Guanosine + Water + proton <=> Ammonium + xanthosine  (cytosol)
   Genes: BB96_RS11920

74. Xanthosine hydrolase, EC 3.2.2.8
   Water + xanthosine => D-ribose + Xanthine  (cytosol)
   Genes: BB96_RS24160 or BB96_RS11125

75. 5-Nucleotidase (XMP), EC 3.1.3.5
   Water + Xanthosine 5-phosphate => hydrogenphosphate + xanthosine  (cytosol)
   Genes: BB96_RS21760

76. Ribonucleoside-Diphosphate Reductase (ADP), EC 1.17.4.1
   ADP + Reduced thioredoxin => dADP + Water + Oxidized thioredoxin  (cytosol)
   Genes: BB96_RS10800 or (BB96_RS08685 and BB96_RS08675 and BB96_RS08680) or BB96_RS10805

77. Ribonucleoside-Diphosphate Reductase (GDP), EC 1.17.4.1
   GDP + Reduced thioredoxin => dGDP + Water + Oxidized thioredoxin  (cytosol)
   Genes: BB96_RS10800 or (BB96_RS08680 and BB96_RS08685 and BB96_RS08675) or BB96_RS10805

78. Ribonucleoside-Diphosphate Reductase (UDP), EC 1.17.4.1
   Reduced thioredoxin + UDP => dUDP + Water + Oxidized thioredoxin  (cytosol)
   Genes: BB96_RS10800 or (BB96_RS08675 and BB96_RS08685 and BB96_RS08680) or BB96_RS10805

79. ribonucleoside-triphosphate reductase (ATP), EC 1.17.4.2
   ATP + Reduced thioredoxin => dATP + Water + Oxidized thioredoxin  (cytosol)
   Genes: BB96_RS00800

80. ribonucleoside-triphosphate reductase (GTP), EC 1.17.4.2
   GTP + Reduced thioredoxin => dGTP + Water + Oxidized thioredoxin  (cytosol)
   Genes: BB96_RS00800

81. Sulfate Adenylyltransferase, EC 2.7.7.4
   ATP + proton + sulfate => 5-adenylyl sulfate(2-) + Diphosphate  (cytosol)
   Genes: 1005411.3.3522_9.peg or 1005411.3.3523_10.peg

82. Adenylyl-Sulfate Kinase, EC 2.7.1.25
   5-adenylyl sulfate(2-) + ATP => ADP + proton + Phosphoadenosine phosphosulfate  (cytosol)
   Genes: 1005411.3.3521.peg

83. Thymidine Kinase (ATP:Thymidine), EC 2.7.1.145, 2.7.1.21
   ATP + Thymidine => ADP + dTMP + proton  (cytosol)
   Genes: (WP_000068079.1 or BB96_RS16595) or WP_001173673.1

84. UMP Kinase, EC 2.7.4.14, 2.7.4.22, 2.7.4.4
   ATP + UMP <=> ADP + UDP  (cytosol)
   Genes: (WP_001220233.1 or BB96_RS21790) or (WP_001301691.1 or BB96_RS01485 or BB96_RS03875)

85. ITPcytidine 5-phosphotransferase, EC 2.7.4.14
   Cytidine + ITP(3-) => CMP + proton + IDP(3-)  (cytosol)
   Genes: (BB96_RS19565 or WP_000125016.1) or (WP_000808389.1 or BB96_RS08060)

86. Nucleoside-Diphosphate Kinase (ATP:IDP), EC 2.7.4.6
   ATP + IDP(3-) <=> ADP + ITP(3-)  (cytosol)
   Genes: BB96_RS09305 or WP_000963837.1

Genes: BB96_RS00905, BB96_RS03585, WP_001065705.1, 1005411.3.612_17.peg, BB96_RS21790, WP_001220233.1, BB96_RS06785, WP_000281680.1, BB96_RS02930, WP_001269520.1, BB96_RS23800, BB96_RS06850, WP_000917117.1, 1005411.3.3521.peg, 1005411.3.5089.peg, BB96_RS12235, WP_001060244.1, BB96_RS24050, BB96_RS00900, BB96_RS06860, BB96_RS08170, WP_000207678.1, BB96_RS06215, BB96_RS11725, WP_001295424.1, WP_000808389.1, BB96_RS08060, BB96_RS19565, WP_000125016.1, WP_000567512.1, BB96_RS14150, WP_001234777.1, BB96_RS11730, BB96_RS01485, WP_001301691.1, BB96_RS03875, BB96_RS17815, WP_001256997.1, WP_000068079.1, BB96_RS16595, WP_001173673.1, BB96_RS00195, WP_000224877.1, 1005411.3.179.peg, 1005411.3.3283_17.peg, BB96_RS24160, BB96_RS11125, BB96_RS21775, WP_001295254.1, BB96_RS03070, BB96_RS22785, BB96_RS07695, BB96_RS07690, BB96_RS07685, 1005411.3.3282_19.peg, BB96_RS09305, WP_000963837.1, 1005411.3.3294_16.peg, BB96_RS21760, WP_000057080.1, BB96_RS03865, BB96_RS08155, BB96_RS10800, BB96_RS08685, BB96_RS08675, BB96_RS08680, BB96_RS10805, BB96_RS00800, 1005411.3.3522_9.peg, 1005411.3.3523_10.peg, 1005411.3.3605_20.peg, BB96_RS11920